One subsystem of AGORA2 Enterococcus faecium UAA947, a genome-scale metabolic model of Enterococcus faecium UAA947, version 2.01: 11 reactions and 14 genes.

1. 3-deoxy-D-arabino-heptulosonate 7-phosphate synthetase, EC 4.1.2.15
   D-Erythrose 4-phosphate + Water + Phosphoenolpyruvate -> 2-Dehydro-3-deoxy-D-arabino-heptonate 7-phosphate + hydrogenphosphate  (cytosol)
   Genes: U9E_RS09535 and unknown genes

2. 3-dehydroquinate synthase, EC 4.2.3.4
   2-Dehydro-3-deoxy-D-arabino-heptonate 7-phosphate -> 3-Dehydroquinate + hydrogenphosphate  (cytosol)
   Genes: U9E_RS09530

3. 3-dehydroquinate dehydratase, irreversible, EC 4.2.1.10
   3-Dehydroquinate -> 3-Dehydroshikimate + Water  (cytosol)
   Genes: U9E_RS10460

4. shikimate dehydrogenase, EC 1.1.1.25
   3-Dehydroshikimate + proton + Nicotinamide adenine dinucleotide phosphate - reduced <-> Nicotinamide adenine dinucleotide phosphate + Shikimate  (cytosol)
   Genes: U9E_RS05775

5. shikimate kinase, EC 2.7.1.71
   ATP + Shikimate -> ADP + proton + Shikimate 5-phosphate  (cytosol)
   Genes: 1158541.3.1489_1.peg

6. 3-phosphoshikimate 1-carboxyvinyltransferase, EC 2.5.1.19
   Phosphoenolpyruvate + Shikimate 5-phosphate <-> 5-O-(1-Carboxyvinyl)-3-phosphoshikimate + hydrogenphosphate  (cytosol)
   Genes: 1158541.3.1490_6.peg

7. chorismate synthase, EC 4.2.3.5
   5-O-(1-Carboxyvinyl)-3-phosphoshikimate -> chorismate + hydrogenphosphate  (cytosol)
   Genes: 1158541.3.1492_9.peg

8. chorismate mutase, EC 5.4.99.5
   chorismate -> Prephenate  (cytosol)
   Genes: 1158541.3.179_10.peg

9. L-arogenate:2-oxoglutarate aminotransferase, EC 2.6.1.57
   L-Arogenate + Oxaloacetate <-> L-aspartate + Prephenate  (cytosol)
   Genes: 1158541.3.2086_21.peg or 1158541.3.2160_18.peg or 1158541.3.2344_21.peg or 1158541.3.2635_21.peg or 1158541.3.2796_21.peg

10. prephenate dehydratase, EC 4.2.1.51
   proton + Prephenate -> Carbon dioxide + Water + keto-phenylpyruvate  (cytosol)
   Genes: 1158541.3.1488_13.peg

11. Phenylalanine Transaminase, EC 2.6.1.1, 2.6.1.42, 2.6.1.5, 2.6.1.57, 2.6.1.58, 2.6.1.9
   2-Oxoglutarate + L-phenylalanine <-> L-glutamate + keto-phenylpyruvate  (cytosol)
   Genes: 1158541.3.2086_21.peg or 1158541.3.2160_18.peg or 1158541.3.2344_21.peg or 1158541.3.2635_21.peg or 1158541.3.2796_21.peg

Subsystem: Phenylalanine metabolism